Pinene, camphor and geraniol degradation - Sphingobium sp. YG1
KEGG pathway spyg00907
Organism: Sphingobium sp. YG1 (Prokaryotes > Bacteria > Alphaproteobacteria > Sphingobium)
Projected from a reference pathway through KEGG orthologs, so not all of it need apply to this organism.
Class: Metabolism > Metabolism of terpenoids and polyketides

[Reactions]
- 7-Methyl-3-oxo-6-octenoyl-CoA => 5-Methylhex-4-enoyl-CoA. 7-Methyl-3-oxo-6-octenoyl-CoA + CoA <=> 5-Methylhex-4-enoyl-CoA + Acetyl-CoA (R08091, EC 2.3.1.16). Catalysed by acetyl-CoA acyltransferase: YGS_C1P1322, YGS_C2P0705.
- (2E)-5-Methylhexa-2,4-dienoyl-CoA => 3-Hydroxy-5-methylhex-4-enoyl-CoA. (2E)-5-Methylhexa-2,4-dienoyl-CoA + H2O <=> 3-Hydroxy-5-methylhex-4-enoyl-CoA (R08093, EC 4.2.1.17). Catalysed by enoyl-CoA hydratase: YGS_C1P0431, YGS_C2P1089; 3-hydroxyacyl-CoA dehydrogenase / enoyl-CoA hydratase / 3-hydroxybutyryl-CoA epimerase: YGS_C1P0425.
- 3-Hydroxy-5-methylhex-4-enoyl-CoA => 5-Methyl-3-oxo-4-hexenoyl-CoA. 3-Hydroxy-5-methylhex-4-enoyl-CoA + NAD+ <=> 5-Methyl-3-oxo-4-hexenoyl-CoA + NADH + H+ (R08094, EC 1.1.1.35). Catalysed by 3-hydroxyacyl-CoA dehydrogenase / enoyl-CoA hydratase / 3-hydroxybutyryl-CoA epimerase: YGS_C1P0425.
- 5-Methyl-3-oxo-4-hexenoyl-CoA => 3-Methylcrotonyl-CoA. 5-Methyl-3-oxo-4-hexenoyl-CoA + CoA <=> 3-Methylcrotonyl-CoA + Acetyl-CoA (R08095, EC 2.3.1.16). Catalysed by acetyl-CoA acyltransferase: YGS_C1P1322, YGS_C2P0705.
- cis-2-Methyl-5-isopropylhexa-2,5-dienoyl-CoA => 3-Hydroxy-2,6-dimethyl-5-methylene-heptanoyl-CoA. cis-2-Methyl-5-isopropylhexa-2,5-dienoyl-CoA + H2O <=> 3-Hydroxy-2,6-dimethyl-5-methylene-heptanoyl-CoA (R06411, EC 4.2.1.17). Catalysed by enoyl-CoA hydratase: YGS_C1P0431, YGS_C2P1089; 3-hydroxyacyl-CoA dehydrogenase / enoyl-CoA hydratase / 3-hydroxybutyryl-CoA epimerase: YGS_C1P0425.
- trans-2-Methyl-5-isopropylhexa-2,5-dienoyl-CoA => 3-Hydroxy-2,6-dimethyl-5-methylene-heptanoyl-CoA. trans-2-Methyl-5-isopropylhexa-2,5-dienoyl-CoA + H2O <=> 3-Hydroxy-2,6-dimethyl-5-methylene-heptanoyl-CoA (R06412, EC 4.2.1.17). Catalysed by enoyl-CoA hydratase: YGS_C1P0431, YGS_C2P1089; 3-hydroxyacyl-CoA dehydrogenase / enoyl-CoA hydratase / 3-hydroxybutyryl-CoA epimerase: YGS_C1P0425.
